KpSC_pan_metabolic_model_v2 (lazzarigioele/paper_gempipe): Nucleotide Salvage Pathway
Organism: Klebsiella pneumoniae subsp. pneumoniae MGH 78578
141 reactions and 106 genes.
The model file names no subsystems; reactions are grouped by the subsystem or pathway that their identifiers have in BiGG, VMH, KEGG or MetaCyc, so a group may be only a fragment of its pathway.

1. 2',3'-cyclic-nucleotide phosphodiesterase (UMP) (periplasm), EC 3.1.4.16
   2',3'-Cyclic UMP + H2O => 3 UMP + H+  (periplasm)
   Genes: cpdB [KPN_04607]

2. 3'-nucleotidase (UMP) (periplasm), EC 3.1.3.6
   3 UMP + H2O => Phosphate + Uridine  (periplasm)
   Genes: cpdB [KPN_04607]

3. 2',3'-cyclic-nucleotide phosphodiesterase (CMP) (periplasm), EC 3.1.4.16
   2',3'-Cyclic CMP + H2O => 3 CMP + H+  (periplasm)
   Genes: cpdB [KPN_04607]

4. 3'-nucleotidase (CMP) (periplasm), EC 3.1.3.6
   3 CMP + H2O => Cytidine + Phosphate  (periplasm)
   Genes: cpdB [KPN_04607]

5. 2',3'-cyclic-nucleotide phosphodiesterase (AMP) (periplasm), EC 3.1.4.16
   2',3'-Cyclic AMP + H2O => 3 AMP + H+  (periplasm)
   Genes: cpdB [KPN_04607]

6. 3'-nucleotidase (AMP) (periplasm), EC 3.1.3.6
   3 AMP + H2O => Adenosine + Phosphate  (periplasm)
   Genes: cpdB [KPN_04607]

7. 2',3'-cyclic-nucleotide phosphodiesterase (GMP) (periplasm), EC 3.1.4.16
   2',3'-Cyclic GMP + H2O => Guanosine 3 phosphate + H+  (periplasm)
   Genes: cpdB [KPN_04607]

8. 3'-nucleotidase (GMP) (periplasm), EC 3.1.3.6
   Guanosine 3 phosphate + H2O => Guanosine + Phosphate  (periplasm)
   Genes: cpdB [KPN_04607]

9. Adenylate kinase, EC 2.7.4.3
   AMP + ATP <=> 2 ADP  (cytosol)
   Genes: adk [KPN_00456]

10. Adentylate kinase (GTP), EC 2.7.4.10, 2.7.4.4
   AMP + GTP <=> ADP + GDP  (cytosol)
   Genes: adk [KPN_00456]

11. Adentylate kinase (ITP)
   AMP + ITP <=> ADP + IDP  (cytosol)
   Genes: adk [KPN_00456]

12. Adenylate cyclase, EC 4.6.1.1
   ATP => CAMP + Diphosphate  (cytosol)
   Genes: cyaA [KPN_04305]

13. 3',5'-cyclic-nucleotide phosphodiesterase, EC 3.1.4.53, 3.1.4.17
   CAMP + H2O => AMP + H+  (cytosol)
   Genes: KPN_03446 or KPN_04680

14. ADPribose diphosphatase, EC 3.6.1.13
   ADPribose + H2O => AMP + 2 H+ + Alpha-D-Ribose 5-phosphate  (cytosol)
   Genes: yrfE [KPN_03768] or KPN_03448

15. AMP nucleosidase, EC 3.2.2.4
   AMP + H2O => Adenine + Alpha-D-Ribose 5-phosphate  (cytosol)
   Genes: amn [KPN_02445] or KPN_03138

16. Adenine deaminase, EC 3.5.4.2
   Adenine + H2O + H+ => Hypoxanthine + Ammonium  (cytosol)
   Genes: ade [KPN_02554]

17. Hypoxanthine phosphoribosyltransferase (Hypoxanthine), EC 2.4.2.8
   Hypoxanthine + 5-Phospho-alpha-D-ribose 1-diphosphate => IMP + Diphosphate  (cytosol)
   Genes: gpt [KPN_00250] or hpt [KPN_00133]

18. 5'-nucleotidase (IMP), EC 3.1.3.5, 3.1.3.99
   H2O + IMP => Inosine + Phosphate  (cytosol)
   Genes: surE [KPN_03106] or 16870_7_82_05437 or Klebsiella_pneumoniae_INF231_05101

19. Inosine hydrolase, EC 3.2.2.8, 3.2.2.2, 3.2.2.1
   H2O + Inosine => Hypoxanthine + D-Ribose  (cytosol)
   Genes: rihC [KPN_00025] or 16703_7_80_04950 or KPN_01912 or 16703_7_80_04976

20. Purine-nucleoside phosphorylase (Inosine), EC 2.4.2.15, 2.4.2.1
   Inosine + Phosphate <=> Hypoxanthine + Alpha-D-Ribose 1-phosphate  (cytosol)
   Genes: deoD [KPN_04840]

21. Purine-nucleoside phosphorylase (Deoxyinosine), EC 2.4.2.1, 2.4.2.4
   Deoxyinosine + Phosphate <=> 2-Deoxy-D-ribose 1-phosphate + Hypoxanthine  (cytosol)
   Genes: deoD [KPN_04840]

22. Deoxyuridine phosphorylase, EC 2.4.2.3, 2.4.2.1, 2.4.2.4, 2.4.2.2
   Deoxyuridine + Phosphate <=> 2-Deoxy-D-ribose 1-phosphate + Uracil  (cytosol)
   Genes: deoD [KPN_04840] or deoA [KPN_04838] or udp [KPN_04327]

23. Purine-nucleoside phosphorylase (Deoxyadenosine), EC 2.4.2.1
   Deoxyadenosine + Phosphate <=> 2-Deoxy-D-ribose 1-phosphate + Adenine  (cytosol)
   Genes: deoD [KPN_04840]

24. Purine-nucleoside phosphorylase (Deoxyguanosine), EC 2.4.2.1, 2.4.2.4
   Deoxyguanosine + Phosphate <=> 2-Deoxy-D-ribose 1-phosphate + Guanine  (cytosol)
   Genes: deoD [KPN_04840]

25. Thymidine phosphorylase, EC 2.4.2.4, 2.4.2.2
   Phosphate + Thymidine <=> 2-Deoxy-D-ribose 1-phosphate + Thymine  (cytosol)
   Genes: deoA [KPN_04838]

26. Guanine deaminase, EC 3.5.4.3
   Guanine + H2O + H+ => Ammonium + Xanthine  (cytosol)
   Genes: KPN_01791

27. Xanthine dehydrogenase, EC 1.17.1.4
   H2O + NAD+ + Xanthine => H+ + NADH + Urate  (cytosol)
   Genes: KPN_01661

28. Xanthine phosphoribosyltransferase, EC 2.4.2.8, 2.4.2.22
   5-Phospho-alpha-D-ribose 1-diphosphate + Xanthine => Diphosphate + Xanthosine 5'-phosphate  (cytosol)
   Genes: gpt [KPN_00250] or hpt [KPN_00133]

29. 5'-nucleotidase (XMP), EC 3.1.3.5
   H2O + Xanthosine 5'-phosphate => Phosphate + Xanthosine  (cytosol)
   Genes: surE [KPN_03106]

30. Xanthosine hydrolase, EC 3.2.2.1
   H2O + Xanthosine => D-Ribose + Xanthine  (cytosol)
   Genes: rihC [KPN_00025] or 16703_7_80_04950 or KPN_01912 or 16703_7_80_04976

31. Purine-nucleoside phosphorylase (Xanthosine), EC 2.4.2.1, 2.4.2.-
   Phosphate + Xanthosine <=> Alpha-D-Ribose 1-phosphate + Xanthine  (cytosol)
   Genes: deoD [KPN_04840]

32. Purine-nucleoside phosphorylase (Adenosine), EC 2.4.2.1
   Adenosine + Phosphate <=> Adenine + Alpha-D-Ribose 1-phosphate  (cytosol)
   Genes: deoD [KPN_04840]

33. Adenine phosphoribosyltransferase, EC 2.4.2.8, 2.4.2.7
   Adenine + 5-Phospho-alpha-D-ribose 1-diphosphate => AMP + Diphosphate  (cytosol)
   Genes: apt [KPN_00451] or hpt [KPN_00133]

34. Purine-nucleoside phosphorylase (Guanosine), EC 2.4.2.15, 2.4.2.1
   Guanosine + Phosphate <=> Guanine + Alpha-D-Ribose 1-phosphate  (cytosol)
   Genes: deoD [KPN_04840]

35. Guanine phosphoribosyltransferase, EC 2.4.2.8, 2.4.2.7, 2.4.2.22
   Guanine + 5-Phospho-alpha-D-ribose 1-diphosphate => GMP + Diphosphate  (cytosol)
   Genes: hpt [KPN_00133] or gpt [KPN_00250] or apt [KPN_00451]

36. Guanylate kinase (GMP:ATP), EC 2.7.4.8
   ATP + GMP <=> ADP + GDP  (cytosol)
   Genes: gmk [KPN_03996]

37. 5'-nucleotidase (GMP), EC 3.1.3.5
   GMP + H2O => Guanosine + Phosphate  (cytosol)
   Genes: surE [KPN_03106]

38. Guanosine kinase, EC 2.7.1.73
   ATP + Guanosine => ADP + GMP + H+  (cytosol)
   Genes: gsk [KPN_00458]

39. Pyrimidine-nucleoside phosphorylase (uracil), EC 2.4.2.3, 2.4.2.2
   Phosphate + Uridine <=> Alpha-D-Ribose 1-phosphate + Uracil  (cytosol)
   Genes: udp [KPN_04327]

40. Uracil phosphoribosyltransferase, EC 2.4.2.9
   5-Phospho-alpha-D-ribose 1-diphosphate + Uracil => Diphosphate + UMP  (cytosol)
   Genes: upp [KPN_02821]

41. 5'-nucleotidase (UMP), EC 3.1.3.5
   H2O + UMP => Phosphate + Uridine  (cytosol)
   Genes: yjjG [KPN_04830] or surE [KPN_03106]

42. Uridine kinase (GTP:Uridine), EC 2.7.1.48
   GTP + Uridine => GDP + H+ + UMP  (cytosol)
   Genes: udk [KPN_02519]

43. UMP kinase, EC 2.7.4.4, 2.7.4.22, 2.7.4.14
   ATP + UMP <=> ADP + UDP  (cytosol)
   Genes: cmk [KPN_00937] or pyrH [KPN_00184]

44. Uridine kinase ATPUridine, EC 2.7.1.48, 2.7.1.213
   ATP + Uridine => ADP + H+ + UMP  (cytosol)
   Genes: udk [KPN_02519]

45. Pyrimidine oxygenase
   H+ + NADH + O2 + Uracil => NAD+ + Ureidoacrylate peracid  (cytosol)
   Genes: KPN_01033 and KPN_01038

46. Peroxyureidoacrylate hydrolase, EC 3.5.1.110
   H2O + Ureidoacrylate peracid => Carbamate + H+ + Peroxyaminoacrylate  (cytosol)
   Genes: KPN_01037 or 16852_1_32_05048

47. Carbamate deaminase, EC 4.2.1.104, 3.5.1.110
   Carbamate + 2 H+ => CO2 + Ammonium  (cytosol)
   Genes: KPN_SPONT

48. Peroxyaminoacrylate reductase
   NADH + Peroxyaminoacrylate => 3-Aminoacrylate + H2O + NAD+  (cytosol)
   Genes: KPN_01036

49. 3-aminoacrylate hydrolase, EC 3.5.1.-
   3-Aminoacrylate + H2O + H+ => Malonate semialdehyde + Ammonium  (cytosol)
   Genes: KPN_01035

50. Malonic semialdehyde reductase, EC 1.1.1.298, 1.1.1.-
   H+ + Malonate semialdehyde + NADPH => 3-Hydroxypropanoate + NADP+  (cytosol)
   Genes: KPN_01034 or ydfG [KPN_01590]

51. Insosine kinase, EC 2.7.1.73
   ATP + Inosine => ADP + H+ + IMP  (cytosol)
   Genes: gsk [KPN_00458]

52. Ap5A hydrolase, EC 3.6.1.61
   P1,P5-Bis(5'-adenosyl) pentaphosphate + H2O => ADP + ATP + 2 H+  (cytosol)
   Genes: apaH [KPN_00046]

53. Cytosine deaminase, EC 3.5.4.1
   Cytosine + H2O + H+ => Ammonium + Uracil  (cytosol)
   Genes: codA [KPN_03751] or KPN_00632 or K_quasi_simil_SB610_05367 or KPN_02036

54. Cytidylate kinase (CMP), EC 2.7.4.25, 2.7.4.14
   ATP + CMP <=> ADP + CDP  (cytosol)
   Genes: cmk [KPN_00937]

55. Nucleoside-diphosphate kinase (ATP:CDP), EC 2.7.4.6
   ATP + CDP <=> ADP + CTP  (cytosol)
   Genes: ndk [KPN_02848] or adk [KPN_00456]

56. Nucleoside-triphosphatase (CTP), EC 3.6.1.5, 3.6.1.15
   CTP + H2O => CDP + H+ + Phosphate  (cytosol)
   Genes: yjeQ [KPN_04558]

57. Ribonucleoside-diphosphate reductase (CDP), EC 1.17.4.1
   CDP + Reduced thioredoxin => DCDP + H2O + Oxidized thioredoxin  (cytosol)
   Genes: (nrdA [KPN_02642] and trxA [KPN_04282] and nrdB [KPN_02643]) or (nrdA [KPN_02642] and nrdB [KPN_02643] and trxC [KPN_02905]) or nrdF [KPN_03007] or (Klebsiella_pneumoniae_INF102_05283 and Klebsiella_pneumoniae_INF102_05282)

58. Cytidylate kinase (dCMP), EC 2.7.4.13, 2.7.4.14, 2.7.4.25
   ATP + DCMP <=> ADP + DCDP  (cytosol)
   Genes: cmk [KPN_00937]

59. Nucleoside-diphosphate kinase (ATP:dCDP), EC 2.7.4.6
   ATP + DCDP <=> ADP + DCTP  (cytosol)
   Genes: ndk [KPN_02848] or adk [KPN_00456]

60. DCTP deaminase, EC 3.5.4.13
   DCTP + H2O + H+ => DUTP + Ammonium  (cytosol)
   Genes: dcd [KPN_02518] or Klebsiella_pneumoniae_INF358_04945

61. DUTP diphosphatase, EC 3.6.1.-, 3.6.1.23, 3.6.1.9
   DUTP + H2O => DUMP + H+ + Diphosphate  (cytosol)
   Genes: yfaO [KPN_02657] or dut [KPN_03980]

62. 5'-nucleotidase (dUMP), EC 3.1.3.5, 3.1.3.89
   DUMP + H2O => Deoxyuridine + Phosphate  (cytosol)
   Genes: yfbR [KPN_02681] or surE [KPN_03106] or yjjG [KPN_04830] or Klebsiella_pneumoniae_INF278_05142

63. Deoxyuridine kinase (ATP:Deoxyuridine), EC 2.7.1.145, 2.7.1.21
   ATP + Deoxyuridine => ADP + DUMP + H+  (cytosol)
   Genes: tdk [KPN_02200]

64. Thymidylate synthase, EC 2.1.1.45
   DUMP + 5,10-Methylenetetrahydrofolate => 7,8-Dihydrofolate + DTMP  (cytosol)
   Genes: thyA [KPN_03236] or 16870_8_49_04492 or 16703_5_15_03287 or GCF_003966135.1_ASM396613v1_genomic_03135 or 16703_7_37_00742 or Klebsiella_pneumoniae_INF102_05280 or Klebsiella_variicola_INF336_05705 or 16870_7_23_03232 or 16703_5_31_02148

65. DTMP kinase, EC 2.7.4.13, 2.7.4.12, 2.7.4.9
   ATP + DTMP <=> ADP + DTDP  (cytosol)
   Genes: tmk [KPN_01096]

66. Nucleoside-diphosphate kinase (ATP:dTDP), EC 2.7.4.6
   ATP + DTDP <=> ADP + DTTP  (cytosol)
   Genes: adk [KPN_00456] or ndk [KPN_02848]

67. Nucleoside triphosphate pyrophosphorylase (dttp), EC 3.6.1.19, 3.6.1.9
   DTTP + H2O => DTMP + H+ + Diphosphate  (cytosol)
   Genes: yfaO [KPN_02657] or mazG [KPN_03125]

68. 5'-nucleotidase (dTMP), EC 3.1.3.35, 3.1.3.89, 3.1.3.5
   DTMP + H2O => Phosphate + Thymidine  (cytosol)
   Genes: yfbR [KPN_02681] or surE [KPN_03106] or Klebsiella_pneumoniae_INF278_05142

69. Thymidine kinase (ATP:thymidine), EC 2.7.1.145, 2.7.1.21
   ATP + Thymidine => ADP + DTMP + H+  (cytosol)
   Genes: tdk [KPN_02200]

70. RE2954
   DTDP + H+ + Phosphoenolpyruvate => DTTP + Pyruvate  (cytosol)
   Genes: pykA [KPN_02369]

71. Uridylate kinase (dUMP), EC 2.7.4.13, 2.7.4.4, 2.7.4.9
   ATP + DUMP <=> ADP + DUDP  (cytosol)
   Genes: tmk [KPN_01096]

72. Nucleoside-diphosphate kinase (ATP:dUDP), EC 2.7.4.6
   ATP + DUDP <=> ADP + DUTP  (cytosol)
   Genes: adk [KPN_00456] or ndk [KPN_02848]

73. Nucleoside triphosphate pyrophosphorylase (dctp), EC 3.6.1.9, 3.6.1.12, 3.6.1.65
   DCTP + H2O => DCMP + H+ + Diphosphate  (cytosol)
   Genes: mazG [KPN_03125] or nudG [KPN_01211] or yfaO [KPN_02657]

74. 5'-nucleotidase (dCMP), EC 3.1.3.5, 3.1.3.89
   DCMP + H2O => Deoxycytidine + Phosphate  (cytosol)
   Genes: yfbR [KPN_02681] or surE [KPN_03106] or Klebsiella_pneumoniae_INF278_05142

75. Deoxycytidine deaminase, EC 3.5.4.5
   Deoxycytidine + H2O + H+ => Deoxyuridine + Ammonium  (cytosol)
   Genes: cdd [KPN_02584]

76. Ribonucleoside-diphosphate reductase (CDP) (glutaredoxin)
   CDP + Glutaredoxin (reduced) => DCDP + Glutaredoxin (oxidized) + H2O  (cytosol)
   Genes: (nrdE [KPN_03006] and nrdF [KPN_03007] and grxC [KPN_03954]) or (nrdE [KPN_03006] and nrdF [KPN_03007] and grxA [KPN_00880]) or (nrdE [KPN_03006] and ydhD [KPN_01992] and nrdF [KPN_03007])

77. Pyruvate kinase(4), EC 2.7.1.40
   CDP + H+ + Phosphoenolpyruvate => CTP + Pyruvate  (cytosol)
   Genes: pykA [KPN_02369]

78. Nucleoside triphosphate pyrophosphorylase (ctp), EC 3.6.1.8, 3.6.1.9, 3.6.1.65
   CTP + H2O => CMP + H+ + Diphosphate  (cytosol)
   Genes: mazG [KPN_03125] or nudG [KPN_01211]

79. Ribonucleoside-triphosphate reductase (CTP) (flavodoxin)
   CTP + Flavodoxin (reduced) - obsolete => DCTP + Flavodoxin (oxidized) - obsolete + H2O  (cytosol)
   Genes: (nrdD [KPN_04646] and fldB [KPN_03323]) or (fldA [KPN_00707] and nrdD [KPN_04646] and fpr [KPN_04002] and nrdG [KPN_04645]) or (fldB [KPN_03323] and nrdD [KPN_04646] and fpr [KPN_04002] and nrdG [KPN_04645]) or (nrdD [KPN_04646] and fldA [KPN_00707])

80. Gp4G hydrolase
   P1,P4-Bis(5'-guanosyl) tetraphosphate + H2O => 2 GDP + 2 H+  (cytosol)
   Genes: apaH [KPN_00046]

81. Nucleoside-diphosphate kinase (ATP:GDP), EC 2.7.4.6
   ATP + GDP <=> ADP + GTP  (cytosol)
   Genes: ndk [KPN_02848] or adk [KPN_00456]

82. Nucleoside-diphosphate kinase (ATP:UDP), EC 2.7.4.6
   ATP + UDP <=> ADP + UTP  (cytosol)
   Genes: adk [KPN_00456] or ndk [KPN_02848]

83. Nucleoside triphosphate pyrophosphorylase (utp), EC 3.6.1.8, 3.6.1.9
   H2O + UTP => H+ + Diphosphate + UMP  (cytosol)
   Genes: mazG [KPN_03125]

84. Ribonucleoside-triphosphate reductase (UTP) (flavodoxin)
   Flavodoxin (reduced) - obsolete + UTP => DUTP + Flavodoxin (oxidized) - obsolete + H2O  (cytosol)
   Genes: (fldA [KPN_00707] and nrdD [KPN_04646] and fpr [KPN_04002] and nrdG [KPN_04645]) or (nrdD [KPN_04646] and fldB [KPN_03323]) or (nrdD [KPN_04646] and fldA [KPN_00707]) or (fldB [KPN_03323] and nrdD [KPN_04646] and fpr [KPN_04002] and nrdG [KPN_04645])

85. Nicotinate-nucleotide adenylyltransferase, EC 2.7.7.18, 2.7.7.1
   ATP + H+ + Nicotinate D-ribonucleotide <=> Deamino-NAD+ + Diphosphate  (cytosol)
   Genes: nadD [KPN_00671]

86. 5'-nucleotidase (XMP), EC 3.1.3.5
   H2O + Xanthosine 5'-phosphate => Phosphate + Xanthosine  (periplasm)
   Genes: ushA [KPN_00461] or surE [KPN_03106] or Klebsiella_pneumoniae_INF231_05101 or 16870_7_82_05437

87. 5'-nucleotidase (IMP), EC 3.1.3.5, 3.1.3.99
   H2O + IMP => Inosine + Phosphate  (periplasm)
   Genes: aphA [KPN_04442] or ushA [KPN_00461]

88. 5'-nucleotidase (dIMP) (periplasm)
   DIMP C10H12N4O7P + H2O => Deoxyinosine + Phosphate  (periplasm)
   Genes: aphA [KPN_04442] or ushA [KPN_00461]

89. 5'-nucleotidase (dUMP), EC 3.1.3.5, 3.1.3.89
   DUMP + H2O => Deoxyuridine + Phosphate  (periplasm)
   Genes: ushA [KPN_00461] or surE [KPN_03106] or Klebsiella_pneumoniae_INF231_05101 or 16870_7_82_05437

90. 5'-nucleotidase (UMP), EC 3.1.3.5
   H2O + UMP => Phosphate + Uridine  (periplasm)
   Genes: ushA [KPN_00461] or surE [KPN_03106] or Klebsiella_pneumoniae_INF231_05101 or 16870_7_82_05437

91. 5'-nucleotidase (dCMP), EC 3.1.3.5, 3.1.3.89
   DCMP + H2O => Deoxycytidine + Phosphate  (periplasm)
   Genes: ushA [KPN_00461] or surE [KPN_03106] or Klebsiella_pneumoniae_INF231_05101 or 16870_7_82_05437

92. 5'-nucleotidase (CMP), EC 3.1.3.5, 3.1.3.91
   CMP + H2O => Cytidine + Phosphate  (cytosol)
   Genes: surE [KPN_03106]

93. Cytidine deaminase, EC 3.5.4.5
   Cytidine + H2O + H+ => Ammonium + Uridine  (cytosol)
   Genes: cdd [KPN_02584]

94. Cytidine kinase (GTP), EC 2.7.1.48, 2.7.1.213
   Cytidine + GTP => CMP + GDP + H+  (cytosol)
   Genes: udk [KPN_02519]

95. ATP:cytidine 5'-phosphotransferase, EC 2.7.1.48, 2.7.1.213
   ATP + Cytidine => ADP + CMP + H+  (cytosol)
   Genes: udk [KPN_02519]

96. 5'-nucleotidase (CMP), EC 3.1.3.5, 3.1.3.91
   CMP + H2O => Cytidine + Phosphate  (periplasm)
   Genes: ushA [KPN_00461] or surE [KPN_03106] or Klebsiella_pneumoniae_INF231_05101 or 16870_7_82_05437

97. 5'-nucleotidase (dTMP), EC 3.1.3.35, 3.1.3.89, 3.1.3.5
   DTMP + H2O => Phosphate + Thymidine  (periplasm)
   Genes: ushA [KPN_00461] or surE [KPN_03106] or Klebsiella_pneumoniae_INF231_05101 or 16870_7_82_05437

98. 5'-nucleotidase (dAMP), EC 3.1.3.5, 3.1.3.89
   DAMP + H2O => Deoxyadenosine + Phosphate  (periplasm)
   Genes: ushA [KPN_00461] or surE [KPN_03106] or Klebsiella_pneumoniae_INF231_05101 or 16870_7_82_05437

99. 5'-nucleotidase (AMP), EC 3.1.3.5
   AMP + H2O => Adenosine + Phosphate  (cytosol)
   Genes: surE [KPN_03106]

100. Adenosine deaminase, EC 3.5.4.4
   Adenosine + H2O + H+ => Inosine + Ammonium  (cytosol)
   Genes: add [KPN_01958] or 16703_7_80_04952

101. Adenosine kinase, EC 2.7.1.74, 2.7.1.20
   Adenosine + ATP => ADP + AMP + H+  (cytosol)
   Genes: adk [KPN_00456]

102. 5'-nucleotidase (AMP), EC 3.1.3.5
   AMP + H2O => Adenosine + Phosphate  (periplasm)
   Genes: ushA [KPN_00461] or surE [KPN_03106] or Klebsiella_pneumoniae_INF231_05101 or 16870_7_82_05437

103. 5'-nucleotidase (dGMP), EC 3.1.3.5, 3.1.3.89
   DGMP + H2O => Deoxyguanosine + Phosphate  (periplasm)
   Genes: ushA [KPN_00461] or surE [KPN_03106] or Klebsiella_pneumoniae_INF231_05101 or 16870_7_82_05437

104. 5'-nucleotidase (GMP), EC 3.1.3.5
   GMP + H2O => Guanosine + Phosphate  (periplasm)
   Genes: ushA [KPN_00461] or surE [KPN_03106] or Klebsiella_pneumoniae_INF231_05101 or 16870_7_82_05437

105. Nucleoside-triphosphatase (ITP), EC 3.6.1.5
   H2O + ITP => H+ + IDP + Phosphate  (cytosol)
   Genes: yjjX [KPN_04849] or yjeQ [KPN_04558]

106. Nucleoside-triphosphatase (dITP)
   DITP(4-) + H2O => DIDP; 2'-deoxyinosine-5'-diphosphate(3-) + H+ + Phosphate  (cytosol)
   Genes: yjjX [KPN_04849]

107. Nucleoside-triphosphatase (XTP), EC 3.6.1
   H2O + XTP => H+ + Phosphate + XDP  (cytosol)
   Genes: yjjX [KPN_04849]

108. Nucleoside-triphosphatase (GTP), EC 3.6.1.5, 3.6.5.5, 3.6.1.15, 3.6.5.3, 3.6.5.1, 3.6.5.2, 3.6.5.6, 3.6.5.4
   GTP + H2O => GDP + H+ + Phosphate  (cytosol)
   Genes: yjeQ [KPN_04558]

109. Nucleoside triphosphate pyrophosphorylase (ditp), EC 3.6.1.66, 3.6.1.-
   DITP(4-) + H2O => DIMP C10H12N4O7P + H+ + Diphosphate  (cytosol)
   Genes: yggV [KPN_03388]

110. 5'-nucleotidase (dIMP)
   DIMP C10H12N4O7P + H2O => Deoxyinosine + Phosphate  (cytosol)
   Genes: yfbR [KPN_02681] or surE [KPN_03106] or Klebsiella_pneumoniae_INF278_05142

111. Nucleoside triphosphate pyrophosphorylase (xtp), EC 3.6.1.66, 3.6.1.-
   H2O + XTP => H+ + Diphosphate + Xanthosine 5'-phosphate  (cytosol)
   Genes: yggV [KPN_03388]

112. Nucleoside triphosphate pyrophosphorylase (gtp), EC 3.6.1.8, 3.6.1.-, 3.6.1.9
   GTP + H2O => GMP + H+ + Diphosphate  (cytosol)
   Genes: mazG [KPN_03125] or mutT [KPN_00103]

113. Nucleoside triphosphate pyrophosphorylase (atp), EC 3.6.1.8, 3.6.1.9
   ATP + H2O => AMP + H+ + Diphosphate  (cytosol)
   Genes: mazG [KPN_03125]

114. Nucleoside triphosphate pyrophosphorylase (itp), EC 3.6.1.8, 3.6.1.-, 3.6.1.9
   H2O + ITP => H+ + IMP + Diphosphate  (cytosol)
   Genes: yggV [KPN_03388]

115. Nucleoside triphosphate tripolyhydrolase
   GTP + H2O => Guanosine + Inorganic triphosphate  (cytosol)
   Genes: dgt [KPN_00175]

116. Ribonucleoside-diphosphate reductase (ADP), EC 1.17.4.1
   ADP + Reduced thioredoxin => DADP + H2O + Oxidized thioredoxin  (cytosol)
   Genes: (nrdA [KPN_02642] and trxA [KPN_04282] and nrdB [KPN_02643]) or (nrdA [KPN_02642] and nrdB [KPN_02643] and trxC [KPN_02905]) or nrdF [KPN_03007] or (Klebsiella_pneumoniae_INF102_05283 and Klebsiella_pneumoniae_INF102_05282)

117. Deoxyadenylate kinase, EC 2.7.4.11, 2.7.4.13, 2.7.4.3
   ATP + DAMP <=> ADP + DADP  (cytosol)
   Genes: adk [KPN_00456]

118. Nucleoside-diphosphate kinase (ATP:dADP), EC 2.7.4.6
   ATP + DADP <=> ADP + DATP  (cytosol)
   Genes: ndk [KPN_02848] or adk [KPN_00456]

119. Nucleoside triphosphate pyrophosphorylase (datp), EC 3.6.1.19, 3.6.1.9
   DATP + H2O => DAMP + H+ + Diphosphate  (cytosol)
   Genes: ntpA [KPN_02379] or mazG [KPN_03125]

120. 5'-nucleotidase (dAMP), EC 3.1.3.5, 3.1.3.89
   DAMP + H2O => Deoxyadenosine + Phosphate  (cytosol)
   Genes: yfbR [KPN_02681] or surE [KPN_03106] or Klebsiella_pneumoniae_INF278_05142

121. Deoxyadenosine deaminase, EC 3.5.4.4
   Deoxyadenosine + H2O + H+ => Deoxyinosine + Ammonium  (cytosol)
   Genes: add [KPN_01958] or 16703_7_80_04952

122. Ribonucleoside-diphosphate reductase (ADP) (glutaredoxin)
   ADP + Glutaredoxin (reduced) => DADP + Glutaredoxin (oxidized) + H2O  (cytosol)
   Genes: (nrdF [KPN_03007] and nrdE [KPN_03006] and grxA [KPN_00880]) or (nrdE [KPN_03006] and nrdF [KPN_03007] and ydhD [KPN_01992]) or (nrdE [KPN_03006] and nrdF [KPN_03007] and grxC [KPN_03954])

123. Ribonucleoside-diphosphate reductase (GDP), EC 1.17.4.1
   GDP + Reduced thioredoxin => DGDP + H2O + Oxidized thioredoxin  (cytosol)
   Genes: (nrdA [KPN_02642] and trxA [KPN_04282] and nrdB [KPN_02643]) or (nrdA [KPN_02642] and nrdB [KPN_02643] and trxC [KPN_02905]) or nrdF [KPN_03007] or (Klebsiella_pneumoniae_INF102_05283 and Klebsiella_pneumoniae_INF102_05282)

124. Deoxyguanylate kinase (dGMP:ATP), EC 2.7.4.13, 2.7.4.12, 2.7.4.8
   ATP + DGMP <=> ADP + DGDP  (cytosol)
   Genes: gmk [KPN_03996]

125. Nucleoside-diphosphate kinase (ATP:dGDP), EC 2.7.4.6
   ATP + DGDP <=> ADP + DGTP  (cytosol)
   Genes: adk [KPN_00456] or ndk [KPN_02848]

126. Nucleoside triphosphate pyrophosphorylase (dgtp), EC 3.6.1.-, 3.6.1.19, 3.6.1.9
   DGTP + H2O => DGMP + H+ + Diphosphate  (cytosol)
   Genes: mazG [KPN_03125] or mutT [KPN_00103]

127. 5'-nucleotidase (dGMP), EC 3.1.3.5, 3.1.3.89
   DGMP + H2O => Deoxyguanosine + Phosphate  (cytosol)
   Genes: yfbR [KPN_02681] or surE [KPN_03106] or Klebsiella_pneumoniae_INF278_05142

128. Nucleoside triphosphate tripolyhydrolase, EC 3.1.5.1
   DGTP + H2O => Deoxyguanosine + Inorganic triphosphate  (cytosol)
   Genes: dgt [KPN_00175] or 16780_6_4_04176 or 16703_7_32_02583 or 16780_6_2_04796 or Klebsiella_pneumoniae_KSB2_9B_05110

129. Ribonucleoside-diphosphate reductase (GDP) (glutaredoxin)
   GDP + Glutaredoxin (reduced) => DGDP + Glutaredoxin (oxidized) + H2O  (cytosol)
   Genes: (nrdE [KPN_03006] and nrdF [KPN_03007] and grxA [KPN_00880]) or (nrdF [KPN_03007] and nrdE [KPN_03006] and ydhD [KPN_01992]) or (nrdE [KPN_03006] and nrdF [KPN_03007] and grxC [KPN_03954])

130. Ribonucleoside-diphosphate reductase (UDP), EC 1.17.4.1
   Reduced thioredoxin + UDP => DUDP + H2O + Oxidized thioredoxin  (cytosol)
   Genes: (nrdA [KPN_02642] and trxA [KPN_04282] and nrdB [KPN_02643]) or (nrdA [KPN_02642] and nrdB [KPN_02643] and trxC [KPN_02905]) or nrdF [KPN_03007] or (Klebsiella_pneumoniae_INF102_05283 and Klebsiella_pneumoniae_INF102_05282)

131. Ribonucleoside-diphosphate reductase (UDP) (glutaredoxin)
   Glutaredoxin (reduced) + UDP => DUDP + Glutaredoxin (oxidized) + H2O  (cytosol)
   Genes: (nrdF [KPN_03007] and nrdE [KPN_03006] and grxC [KPN_03954]) or (nrdE [KPN_03006] and nrdF [KPN_03007] and grxA [KPN_00880]) or (nrdE [KPN_03006] and nrdF [KPN_03007] and ydhD [KPN_01992])

132. Ribonucleoside-triphosphate reductase (ATP) (flavodoxin)
   ATP + Flavodoxin (reduced) - obsolete => DATP + Flavodoxin (oxidized) - obsolete + H2O  (cytosol)
   Genes: (fldA [KPN_00707] and nrdD [KPN_04646] and fpr [KPN_04002] and nrdG [KPN_04645]) or (fldB [KPN_03323] and nrdD [KPN_04646] and fpr [KPN_04002] and nrdG [KPN_04645]) or (nrdD [KPN_04646] and fldB [KPN_03323]) or (nrdD [KPN_04646] and fldA [KPN_00707])

133. Ribonucleoside-triphosphate reductase (GTP) (flavodoxin)
   Flavodoxin (reduced) - obsolete + GTP => DGTP + Flavodoxin (oxidized) - obsolete + H2O  (cytosol)
   Genes: (fldA [KPN_00707] and nrdD [KPN_04646] and fpr [KPN_04002] and nrdG [KPN_04645]) or (nrdD [KPN_04646] and fldB [KPN_03323]) or (nrdD [KPN_04646] and fldA [KPN_00707]) or (fldB [KPN_03323] and nrdD [KPN_04646] and fpr [KPN_04002] and nrdG [KPN_04645])

134. Ap4A synthetase, EC 2.7.7
   2 ATP + H+ => P1,P4-Bis(5'-adenosyl) tetraphosphate + Diphosphate  (cytosol)
   Genes: lysS [KPN_00502]

135. Ap4A hydrolase, EC 3.6.1.41
   P1,P4-Bis(5'-adenosyl) tetraphosphate + H2O => 2 ADP + 2 H+  (cytosol)
   Genes: apaH [KPN_00046]

136. Diguanylate cyclase
   2 GTP => Cyclic diguanosine monophosphate + 2 Diphosphate  (cytosol)
   Genes: K_quasi_quasi_18A069_05174 or Klebsiella_variicola_INF345_04544 or KPN_01172

137. Guanylate cyclase, EC 4.6.1.2, 4.6.1.1
   GTP => 3',5'-Cyclic GMP + H+ + Diphosphate  (cytosol)
   Genes: cyaA [KPN_04305]

138. Nucleoside diphosphatase GDP, EC 3.6.1.6, 3.6.1.5, 3.6.1.42
   GDP + H2O => GMP + H+ + Phosphate  (cytosol)
   Genes: ymfB [KPN_01142] or KPN_03959

139. Nucleoside diphosphatase UDP, EC 3.6.1.6, 3.6.1.5, 3.1.3.2, 3.6.1.9
   H2O + UDP => H+ + Phosphate + UMP  (cytosol)
   Genes: KPN_03959

140. Pyruvate kinase(2), EC 2.7.1.40
   H+ + Phosphoenolpyruvate + UDP => Pyruvate + UTP  (cytosol)
   Genes: pykA [KPN_02369]

141. Pyruvate kinase(3), EC 2.7.1.40
   GDP + H+ + Phosphoenolpyruvate => GTP + Pyruvate  (cytosol)
   Genes: pykA [KPN_02369] or pykF [KPN_02133]

Genes: cpdB, add, 16703_7_80_04952, ade, adk, cyaA, yrfE, KPN_03448, apt, hpt, amn, KPN_03138, apaH, codA, KPN_00632, K_quasi_simil_SB610_05367, KPN_02036, cdd, udk, cmk, dcd, Klebsiella_pneumoniae_INF358_04945, gmk, tmk, tdk, deoD, deoA, udp, yfaO, dut, gsk, KPN_01791, gpt, rihC, 16703_7_80_04950, KPN_01912, 16703_7_80_04976, ndk, nadD, yfbR, surE, yjjG, Klebsiella_pneumoniae_INF278_05142, ushA, Klebsiella_pneumoniae_INF231_05101, 16870_7_82_05437, aphA, yjjX, yjeQ, mazG, mutT, yggV, nudG, ntpA, dgt, 16780_6_4_04176, 16703_7_32_02583, 16780_6_2_04796, Klebsiella_pneumoniae_KSB2_9B_05110, KPN_03446, KPN_04680, nrdA, trxA, nrdB, trxC, nrdF, Klebsiella_pneumoniae_INF102_05283, Klebsiella_pneumoniae_INF102_05282, nrdE, grxA, ydhD, grxC, fldA, nrdD, fpr, nrdG, fldB, thyA, 16870_8_49_04492, 16703_5_15_03287, GCF_003966135.1_ASM396613v1_genomic_03135, 16703_7_37_00742, Klebsiella_pneumoniae_INF102_05280, Klebsiella_variicola_INF336_05705, 16870_7_23_03232, 16703_5_31_02148, pyrH, upp, KPN_01661, KPN_01035, lysS, KPN_SPONT, K_quasi_quasi_18A069_05174, Klebsiella_variicola_INF345_04544, KPN_01172, KPN_01034, ydfG, ymfB, KPN_03959, KPN_01036, pykA, pykF, KPN_01033, KPN_01038, KPN_01037, 16852_1_32_05048